Nitrogen metabolism in Maribacter sp. (strain HTCC2170 / KCCM 42371)
Subsystem of Path2Models BMID000000141001, a genome-scale metabolic model of Maribacter sp. (strain HTCC2170 / KCCM 42371). It holds 23 reactions and 31 genes.
The model assigns no subsystems; reactions are grouped by the KEGG pathway of their KEGG reaction, so a group may be only a fragment of its pathway. Arrows are two-way because the pipeline did not curate directions.

reaction | equation | compartment | EC | gene rule | PMID
MNXR32767_i: L-Glutamate:ammonia ligase (ADP-forming) | H(+) + L-glutamine zwitterion + ADP + phosphate ⇌ NH4(+) + ATP + L-glutamate | intracellular | 6.3.1.2 | FB2170_01322 or FB2170_01327 or MetaCyc_GH3X_541_MONOMER or MetaCyc_GH3X_542_MONOMER | -
MNXR31609_i: L-Glutamate:NADP+ oxidoreductase (transaminating) | H(+) + 2-oxoglutarate + L-glutamine zwitterion + NADPH ⇌ NADP(+) + 2 L-glutamate | intracellular | 1.4.1.13 | FB2170_17451 or FB2170_07085 or FB2170_16476 or FB2170_16756 or FB2170_01811 or MetaCyc_GH3X_271_MONOMER or MetaCyc_GH3X_272_MONOMER or MetaCyc_GH3X_2679_MONOMER | -
MNXR31608_i: L-glutamate:NAD+ oxidoreductase (transaminating) | H(+) + NADH(2-) + 2-oxoglutarate + L-glutamine zwitterion ⇌ NAD(+) + 2 L-glutamate | intracellular | 1.4.1.14 | FB2170_17451 or FB2170_07085 or FB2170_16476 or FB2170_16756 or FB2170_01811 or MetaCyc_GH3X_271_MONOMER or MetaCyc_GH3X_2679_MONOMER | -
MNXR33333_i: L-Glutamate:NADP+ oxidoreductase (deaminating) | H2O + NADP(+) + L-glutamate ⇌ H(+) + NH4(+) + 2-oxoglutarate + NADPH | intracellular | 1.4.1.13, 1.4.1.2, 1.4.1.3, 1.4.1.4 | FB2170_07085 or FB2170_16476 or FB2170_16756 or FB2170_17451 or MetaCyc_GH3X_1682_MONOMER or MetaCyc_GH3X_271_MONOMER or MetaCyc_GH3X_272_MONOMER or MetaCyc_GH3X_2679_MONOMER | -
MNXR35431_i: L-glutamate:ferredoxin oxidoreductase (transaminating) | 2 H(+) + 2 reduced ferredoxin + 2-oxoglutarate + L-glutamine zwitterion ⇌ 2 oxidized ferredoxin + 2 L-glutamate | intracellular | 1.4.7.1 | FB2170_17446 or MetaCyc_GH3X_271_MONOMER or MetaCyc_GH3X_2679_MONOMER | -
MNXR7602_i: nitrite:ferredoxin oxidoreductase | nitrite + 2 oxidized ferredoxin + H2O ⇌ 2 reduced ferredoxin + nitrate | intracellular | 1.7.7.2 | FB2170_03755 | -
MNXR56726_i: nitrite:acceptor oxidoreductase | nitrite + H2O + an oxidized electron acceptor ⇌ nitrate + AH2 | intracellular | 1.7.99.4 | FB2170_03755 or MetaCyc_GH3X_1029_MONOMER | -
MNXR10236_i: nitrite:NAD+ oxidoreductase | H(+) + NADH(2-) + nitrate ⇌ nitrite + H2O + NAD(+) | intracellular | 1.17.3.2, 1.7.1.1, 1.7.1.2 | FB2170_03755 | -
MNXR32818_i: L-glutamate:NAD+ oxidoreductase (deaminating) | H2O + NAD(+) + L-glutamate ⇌ H(+) + NADH(2-) + NH4(+) + 2-oxoglutarate | intracellular | 1.4.1.2, 1.4.1.3, 1.4.1.4 | FB2170_07085 or FB2170_16476 or FB2170_16756 or FB2170_17451 or MetaCyc_GH3X_1682_MONOMER | -
MNXR3817_i: nitrous-oxide:NAD+ oxidoreductase | H2O + dinitrogen oxide + NAD(+) ⇌ H(+) + NADH(2-) + 2 nitric oxide | intracellular | 1.7.1.14, 1.7.2.5, 1.7.99.7 | FB2170_14928 or FB2170_14933 | -
MNXR14661_i: nitric-oxide:ferricytochrome-c oxidoreductase | H2O + nitric oxide + ferricytochrome c ⇌ H(+) + nitrite + ferrocytochrome c | intracellular | 1.7.2.1 | FB2170_14923 | -
MNXR59403_i: nitrogen:ferricytochrome-c oxidoreductase (N2O-forming) | H2O + 2 ferricytochrome c + dinitrogen ⇌ 2 H(+) + 2 ferrocytochrome c + dinitrogen oxide | intracellular | 1.7.2.4 | FB2170_03800 | -
MNXR14561_i: nitrous-oxide:ferricytochrome-c oxidoreductase | H2O + 2 ferricytochrome c + dinitrogen oxide ⇌ 2 H(+) + 2 nitric oxide + 2 ferrocytochrome c | intracellular | 1.7.2.5 | FB2170_14928 or FB2170_14933 | -
MNXR59187_i: nitric-oxide:oxidized azurin oxidoreductase | H2O + nitric oxide + an oxidized azurin ⇌ H(+) + nitrite + a reduced azurin | intracellular | 1.7.2.1 | FB2170_14923 | -
MNXR59104_i: ethylnitronate:oxygen 2-oxidoreductase (nitrite-forming) | H(+) + nitrite + H2O + flavin mononucleotide + acetaldehyde ⇌ FMNH2 + nitroethane + dioxygen | intracellular | 1.13.12.16 | FB2170_06960 | -
MNXR6576_i: nitrite:NADP+ oxidoreductase | H(+) + nitrate + NADPH ⇌ nitrite + H2O + NADP(+) | intracellular | 1.7.1.1, 1.7.1.2, 1.7.1.3 | FB2170_03755 | -
MNXR9366_i: nitrous-oxide:NADP+ oxidoreductase | H2O + NADP(+) + dinitrogen oxide ⇌ H(+) + 2 nitric oxide + NADPH | intracellular | 1.7.1.14, 1.7.2.5 | FB2170_14928 or FB2170_14933 or MetaCyc_GH3X_3211_MONOMER or MetaCyc_GH3X_3213_MONOMER or MetaCyc_GH3X_3219_MONOMER | -
MNXR19022_i: R09808 | dinitrogen oxide + dinitrogen ⇌ hydrogen azide + nitric oxide | intracellular | 1.7.1.14 | FB2170_14928 or FB2170_14933 | -
MNXR19023_i: R09809 | H2O + dinitrogen oxide ⇌ NH4(+) + nitric oxide | intracellular | 1.7.1.14 | FB2170_14928 or FB2170_14933 | -
MNXR14622_i: Nitrile aminohydrolase | 2 H2O + a nitrile ⇌ NH4(+) + fatty acid anion | intracellular | 3.5.5.1, 3.5.5.2, 3.5.5.5, 3.5.5.7 | FB2170_08229 or MetaCyc_GH3X_575_MONOMER | -
MNXR6370_i: Carbon-dioxide:ammonia ligase (ADP-forming,carbamate-phosphorylating) | 3 H(+) + carbamoyl phosphate(2-) + 2 ADP + phosphate ⇌ CO(2) + NH4(+) + H2O + 2 ATP | intracellular | 6.3.4.16 | MetaCyc_GH3X_752_MONOMER or MetaCyc_GH3X_2998_MONOMER | -
MNXR2856_i: carbonate hydro-lyase (carbon-dioxide-forming) | H(+) + bicarbonate ⇌ CO(2) + H2O | intracellular | 1.6.5.4, 4.2.1.1 | FB2170_06675 | -
MNXR55794_i: Nitrite reductase (NAD(P)H) | 5 H(+) + nitrite + 3 NADPH ⇌ NH4(+) + 2 H2O + 3 NADP(+) | intracellular | 1.7.1.4 | MetaCyc_GH3X_2214_MONOMER or MetaCyc_GH3X_3218_MONOMER | -

Genes: FB2170_17451, FB2170_07085, FB2170_16476, FB2170_16756, FB2170_01811, MetaCyc_GH3X_271_MONOMER, MetaCyc_GH3X_272_MONOMER, MetaCyc_GH3X_2679_MONOMER, MetaCyc_GH3X_1682_MONOMER, FB2170_01322, FB2170_01327, MetaCyc_GH3X_541_MONOMER, MetaCyc_GH3X_542_MONOMER, FB2170_17446, FB2170_03755, MetaCyc_GH3X_1029_MONOMER, FB2170_06960, FB2170_14923, FB2170_03800, FB2170_08229, MetaCyc_GH3X_575_MONOMER, FB2170_06675, FB2170_14928, FB2170_14933, MetaCyc_GH3X_3211_MONOMER, MetaCyc_GH3X_3213_MONOMER, MetaCyc_GH3X_3219_MONOMER, MetaCyc_GH3X_752_MONOMER, MetaCyc_GH3X_2998_MONOMER, MetaCyc_GH3X_2214_MONOMER, MetaCyc_GH3X_3218_MONOMER